Result_S_aureus_iSB619 (ankueken/SCC): Valine, Leucine, and Isoleucine Metabolism
Organism: Staphylococcus aureus subsp. aureus N315
9 reactions and 9 genes.

- H+ + 2 Pyruvate -> (S)-2-Acetolactate + CO2 in the cytosol. acetolactate synthase (EC 4.1.3.18), encoded by (SA1860) and (SA1859 or SA2008). A flavoprotein. Requires thiamine diphosphate; also catalyses the formation of 2-aceto-2-hydroxybutanoate (see ACHBS).
Also EC 2.2.1.6 - NCD
- (S)-2-Acetolactate + H+ + Nicotinamide adenine dinucleotide phosphate - reduced -> (R)-2,3-Dihydroxy-3-methylbutanoate + Nicotinamide adenine dinucleotide phosphate in the cytosol. acetohydroxy acid isomeroreductase (EC 1.1.1.86), encoded by SA1861. used to be named AHAI; renamed for consistency; irreversible form of KARA1i  - NCD
- Acetoacetyl-CoA + Acetyl-CoA + H2O -> Coenzyme A + H+ + Hydroxymethylglutaryl-CoA in the cytosol. Hydroxymethylglutaryl CoA synthase (ir) (EC 4.1.3.5), encoded by SA2334. NCD
New assignment: EC-2.3.3.10 
EC-4.1.3.5 (created 1961, deleted 2002).  Enzyme Commission
Made irreversible to match KEGG data for S. aureus
- 3-Carboxy-2-hydroxy-4-methylpentanoate + Nicotinamide adenine dinucleotide -> 3-Carboxy-4-methyl-2-oxopentanoate + H+ + Nicotinamide adenine dinucleotide - reduced in the cytosol. 3-isopropylmalate dehydrogenase (EC 1.1.1.85), encoded by SA1863.
- 3-Carboxy-4-methyl-2-oxopentanoate + H+ -> 4-Methyl-2-oxopentanoate + CO2 in the cytosol. 2-Oxo-4-methyl-3-carboxypentanoate decarboxylation (EC 1.1.1.85), encoded by SA1863. Continuation of EC 1.1.1.85 reaction
- 3-Carboxy-2-hydroxy-4-methylpentanoate <-> 2-Isopropylmaleate + H2O in the cytosol. 3-isopropylmalate dehydratase (EC 4.2.1.33), encoded by (SA1865) and (SA1864).
- 2-Isopropylmaleate + H2O <-> 3-Carboxy-3-hydroxy-4-methylpentanoate in the cytosol. 2-isopropylmalate hydratase (EC 4.2.1.33), encoded by (SA1865) and (SA1864). Part of IPPMI (3-isopropylmalate dehydrogenase) enzyme
added EC -NCD
- (S)-2-Aceto-2-hydroxybutanoate + H+ + Nicotinamide adenine dinucleotide phosphate - reduced -> (R)-2,3-Dihydroxy-3-methylpentanoate + Nicotinamide adenine dinucleotide phosphate in the cytosol. ketol-acid reductoisomerase (2-Aceto-2-hydroxybutanoate) (EC 1.1.1.86), encoded by SA1861. JLR - added irreversible form of KARA2
- (R)-2,3-Dihydroxy-3-methylpentanoate -> (S)-3-Methyl-2-oxopentanoate + H2O in the cytosol. Dihydroxy-acid dehydratase (2,3-dihydroxy-3-methylpentanoate) (EC 4.2.1.9), encoded by SA1858.

Genes: SA1860, SA1859, SA2008, SA1858, SA2334, SA1863, SA1865, SA1864, SA1861